tRNA charging in an organism or community that the file does not name
Subsystem of ModelinRefCondition_adn (SystemsBioinformatics/cbmpy), a genome-scale metabolic model of an organism or community that the file does not name. It holds 19 reactions.
The model file names no subsystems; reactions are grouped by the subsystem or pathway that their identifiers have in BiGG, VMH, KEGG or MetaCyc, so a group may be only a fragment of its pathway.

1. Seryl-tRNA synthetase, EC 6.1.1.11
   ATP + L-Serine + tRNA(Ser) => Diphosphate + AMP + L-Seryl-tRNA(Ser)  (cytosol)

2. Threonyl-tRNA synthetase, EC 6.1.1.3
   ATP + L-Threonine + tRNA(Thr) => Diphosphate + AMP + L-Threonyl-tRNA(Thr)  (cytosol)

3. Prolyl-tRNA synthetase, EC 6.1.1.15
   ATP + L-Proline + tRNA(Pro) => Diphosphate + AMP + L-Prolyl-tRNA(Pro)  (cytosol)

4. Tryptophanyl-tRNA synthetase, EC 6.1.1.2
   ATP + L-Tryptophan + tRNA(Trp) => Diphosphate + AMP + L-Tryptophanyl-tRNA(Trp)  (cytosol)

5. Aspartyl-tRNA synthetase, EC 6.1.1.12, 6.1.1.23
   ATP + L-Aspartate + tRNA(Asp) => Diphosphate + AMP + L-Aspartyl-tRNA(Asp)  (cytosol)

6. Alanyl-tRNA synthetase, EC 6.1.1.7
   ATP + L-Alanine + tRNA(Ala) => Diphosphate + AMP + L-Alanyl-tRNA(Ala)  (cytosol)

7. Asparaginyl-tRNA synthetase, EC 6.1.1.22
   ATP + L-Asparagine + tRNA(Asn) => Diphosphate + AMP + L-Asparaginyl-tRNA(Asn)  (cytosol)

8. Arginyl-tRNA synthetase, EC 6.1.1.19
   ATP + L-Arginine + tRNA(Arg) => Diphosphate + AMP + L-Arginyl-tRNA(Arg)  (cytosol)

9. Lysyl-tRNA synthetase, EC 6.1.1.6
   ATP + L-Lysine + tRNA(Lys) => Diphosphate + AMP + L-Lysine-tRNA (Lys)  (cytosol)

10. Isoleucyl-tRNA synthetase, EC 6.1.1.5
   ATP + L-Isoleucine + tRNA(Ile) => Diphosphate + AMP + L-Isoleucyl-tRNA(Ile)  (cytosol)

11. Leucyl-tRNA synthetase, EC 6.1.1.4
   ATP + L-Leucine + tRNA(Leu) => Diphosphate + AMP + L-Leucyl-tRNA(Leu)  (cytosol)

12. Glycyl-tRNA synthetase, EC 6.1.1.14
   ATP + Glycine + tRNA(Gly) => Diphosphate + AMP + Glycyl-tRNA(Gly)  (cytosol)

13. Histidyl-tRNA synthetase, EC 6.1.1.21
   ATP + L-Histidine + tRNA(His) => Diphosphate + AMP + L-Histidyl-tRNA(His)  (cytosol)

14. Cysteinyl-tRNA synthetase, EC 6.1.1.15, 6.1.1.16
   ATP + L-Cysteine + tRNA(Cys) => Diphosphate + AMP + L-Cysteinyl-tRNA(Cys)  (cytosol)

15. Methionyl-tRNA synthetase, EC 6.1.1.10
   ATP + L-Methionine + tRNA(Met) => Diphosphate + AMP + L-Methionyl-tRNA (Met)  (cytosol)

16. Methionyl-tRNA formyltransferase, EC 2.1.2.9
   10-Formyltetrahydrofolate + L-Methionyl-tRNA (Met) => H+ + 5,6,7,8-Tetrahydrofolate + N-Formylmethionyl-tRNA  (cytosol)

17. tyrosyl-tRNA synthetase, EC 6.1.1.1
   ATP + L-Tyrosine + tRNA(Tyr) => Diphosphate + AMP + L-Tyrosyl-tRNA(Tyr)  (cytosol)

18. Valyl-tRNA synthetase, EC 6.1.1.9
   ATP + L-Valine + tRNA(Val) => Diphosphate + AMP + L-Valyl-tRNA(Val)  (cytosol)

19. Phenylalanyl-tRNA synthetase, EC 6.1.1.20
   ATP + L-Phenylalanine + tRNA(Phe) <=> Diphosphate + AMP + L-Phenylalanyl-tRNA(Phe)  (cytosol)